One subsystem of EMBL GEMs Leminorella grimontii ATCC 33999 DSM 5078, a genome-scale metabolic model of Leminorella grimontii ATCC 33999 DSM 5078: 182 reactions and 24 genes (part 1 of 2).
The model file names no subsystems; reactions are grouped by the subsystem or pathway that their identifiers have in BiGG, VMH, KEGG or MetaCyc, so a group may be only a fragment of its pathway.

1. Acyl-(acyl carrier protein):phosphate acyltransferase (C12:0)
   Dodecanoyl-ACP (n-C12:0ACP) + H+ + Phosphate -> Acyl carrier protein + Dodecanoly-phosphate (n-C12:0)  (cytosol)
   Genes: WP_027273274.1 and WP_027273278.1

2. Acyl-phosphate:glycerol-3-phosphate acyltransferase (C12:0)
   Dodecanoly-phosphate (n-C12:0) + Glycerol 3-phosphate -> 1-dodecanoyl-sn-glycerol 3-phosphate + H+ + Phosphate  (cytosol)
   Genes: WP_027275015.1

3. 1-tetradecanoyl-sn-glycerol 3-phosphate O-acyltransferase (n-C12:0), EC 2.3.1.51
   1-dodecanoyl-sn-glycerol 3-phosphate + Dodecanoyl-ACP (n-C12:0ACP) -> Acyl carrier protein + 1,2-didodecanoyl-sn-glycerol 3-phosphate  (cytosol)
   Genes: WP_027272778.1 or WP_027274979.1

4. CDP-diacylglycerol synthetase (n-C12:0), EC 2.7.7.41
   CTP + H+ + 1,2-didodecanoyl-sn-glycerol 3-phosphate -> CDP-1,2-didodecanoylglycerol + Diphosphate  (cytosol)
   Genes: WP_027272777.1 or WP_027274252.1

5. CDP-Diacylglycerol pyrophostatase (n-C12:0), EC 3.6.1.26
   CDP-1,2-didodecanoylglycerol + H2O -> CMP + 2 H+ + 1,2-didodecanoyl-sn-glycerol 3-phosphate  (cytosol)
   Genes: WP_081650802.1

6. Phosphatidate phosphatase (n-C12:0)
   H2O + 1,2-didodecanoyl-sn-glycerol 3-phosphate -> 1,2-Diacyl-sn-glycerol (didodecanoyl, n-C12:0) + Phosphate  (cytosol)
   Genes: WP_051155531.1

7. Diacylglycerol kinase (n-C12:0)
   1,2-Diacyl-sn-glycerol (didodecanoyl, n-C12:0) + ATP -> ADP + H+ + 1,2-didodecanoyl-sn-glycerol 3-phosphate  (cytosol)
   Genes: WP_027275778.1

8. Phosphatidylglycerol synthase (n-C12:0), EC 2.7.8.5
   CDP-1,2-didodecanoylglycerol + Glycerol 3-phosphate -> CMP + H+ + Phosphatidylglycerophosphate (didodecanoyl, n-C12:0)  (cytosol)
   Genes: WP_027273438.1

9. Phosphatidylglycerol phosphate phosphatase (n-C14:0), EC 3.1.3.27
   H2O + Phosphatidylglycerophosphate (didodecanoyl, n-C12:0) -> Phosphatidylglycerol (didodecanoyl, n-C12:0) + Phosphate  (cytosol)
   Genes: WP_027274133.1 or WP_051155531.1

10. Phosphatidylserine syntase (n-C12:0), EC 2.7.8.8
   CDP-1,2-didodecanoylglycerol + L-Serine -> CMP + H+ + Phosphatidylserine (didodecanoyl, n-C12:0)  (cytosol)
   Genes: WP_027274121.1

11. Phosphatidylserine decarboxylase (n-C12:0), EC 4.1.1.65
   H+ + Phosphatidylserine (didodecanoyl, n-C12:0) -> CO2 + Phosphatidylethanolamine (didodecanoyl, n-C12:0)  (cytosol)
   Genes: WP_027276135.1

12. Acylphosphatase (C12:0)
   Dodecanoly-phosphate (n-C12:0) + H2O -> Dodecanoate (n-C12:0) + 2 H+ + Phosphate  (cytosol)
   Genes: WP_036024375.1

13. 2-acyl-glycerophospho-ethanolamine acyltransferase (n-C12:0)
   2-Acyl-sn-glycero-3-phosphoethanolamine (n-C12:0) + ATP + Dodecanoate (n-C12:0) -> AMP + Phosphatidylethanolamine (didodecanoyl, n-C12:0) + Diphosphate  (cytosol)
   Genes: WP_027272778.1 or WP_027274301.1

14. 2-acyl-glycerophospho-glycerol acyltransferase (n-C12:0)
   2-Acyl-sn-glycero-3-phosphoglycerol (n-C12:0) + ATP + Dodecanoate (n-C12:0) -> AMP + Phosphatidylglycerol (didodecanoyl, n-C12:0) + Diphosphate  (cytosol)
   Genes: WP_027272778.1 or WP_027274301.1

15. Acyl-(acyl carrier protein):phosphate acyltransferase (C14:0)
   H+ + Myristoyl-ACP (n-C14:0ACP) + Phosphate -> Acyl carrier protein + Tetradecanoyl-phosphate (n-C14:0)  (cytosol)
   Genes: WP_027273274.1 and WP_027273278.1

16. Acyl-phosphate:glycerol-3-phosphate acyltransferase (C14:0)
   Glycerol 3-phosphate + Tetradecanoyl-phosphate (n-C14:0) -> 1-tetradecanoyl-sn-glycerol 3-phosphate + H+ + Phosphate  (cytosol)
   Genes: WP_027275015.1

17. 1-tetradecanoyl-sn-glycerol 3-phosphate O-acyltransferase (n-C14:0), EC 2.3.1.51
   1-tetradecanoyl-sn-glycerol 3-phosphate + Myristoyl-ACP (n-C14:0ACP) -> Acyl carrier protein + 1,2-ditetradecanoyl-sn-glycerol 3-phosphate  (cytosol)
   Genes: WP_027272778.1 or WP_027274979.1

18. CDP-diacylglycerol synthetase (n-C14:0), EC 2.7.7.41
   CTP + H+ + 1,2-ditetradecanoyl-sn-glycerol 3-phosphate -> CDP-1,2-ditetradecanoylglycerol + Diphosphate  (cytosol)
   Genes: WP_027272777.1 or WP_027274252.1

19. CDP-Diacylglycerol pyrophostatase (n-C14:0), EC 3.6.1.26
   CDP-1,2-ditetradecanoylglycerol + H2O -> CMP + 2 H+ + 1,2-ditetradecanoyl-sn-glycerol 3-phosphate  (cytosol)
   Genes: WP_081650802.1

20. Phosphatidate phosphatase (n-C14:0)
   H2O + 1,2-ditetradecanoyl-sn-glycerol 3-phosphate -> 1,2-Diacyl-sn-glycerol (ditetradecanoyl, n-C14:0) + Phosphate  (cytosol)
   Genes: WP_051155531.1

21. Diacylglycerol kinase (n-C14:0)
   1,2-Diacyl-sn-glycerol (ditetradecanoyl, n-C14:0) + ATP -> ADP + H+ + 1,2-ditetradecanoyl-sn-glycerol 3-phosphate  (cytosol)
   Genes: WP_027275778.1

22. Phosphatidylglycerol synthase (n-C14:0)
   CDP-1,2-ditetradecanoylglycerol + Glycerol 3-phosphate -> CMP + H+ + Phosphatidylglycerophosphate (ditetradecanoyl, n-C14:0)  (cytosol)
   Genes: WP_027273438.1

23. Phosphatidylglycerol phosphate phosphatase (n-C14:0)
   H2O + Phosphatidylglycerophosphate (ditetradecanoyl, n-C14:0) -> Phosphatidylglycerol (ditetradecanoyl, n-C14:0) + Phosphate  (cytosol)
   Genes: WP_027274133.1 or WP_051155531.1

24. Phosphatidylserine syntase (n-C14:0)
   CDP-1,2-ditetradecanoylglycerol + L-Serine -> CMP + H+ + Phosphatidylserine (ditetradecanoyl, n-C14:0)  (cytosol)
   Genes: WP_027274121.1

25. Phosphatidylserine decarboxylase (n-C14:0)
   H+ + Phosphatidylserine (ditetradecanoyl, n-C14:0) -> CO2 + Phosphatidylethanolamine (ditetradecanoyl, n-C14:0)  (cytosol)
   Genes: WP_027276135.1

26. Acylphosphatase (C14:0)
   H2O + Tetradecanoyl-phosphate (n-C14:0) -> 2 H+ + Phosphate + Tetradecanoate (n-C14:0)  (cytosol)
   Genes: WP_036024375.1

27. 2-acyl-glycerophospho-ethanolamine acyltransferase (n-C14:0)
   2-Acyl-sn-glycero-3-phosphoethanolamine (n-C14:0) + ATP + Tetradecanoate (n-C14:0) -> AMP + Phosphatidylethanolamine (ditetradecanoyl, n-C14:0) + Diphosphate  (cytosol)
   Genes: WP_027272778.1 or WP_027274301.1

28. 2-acyl-glycerophospho-glycerol acyltransferase (n-C14:0)
   2-Acyl-sn-glycero-3-phosphoglycerol (n-C14:0) + ATP + Tetradecanoate (n-C14:0) -> AMP + Phosphatidylglycerol (ditetradecanoyl, n-C14:0) + Diphosphate  (cytosol)
   Genes: WP_027272778.1 or WP_027274301.1

29. Acyl-(acyl carrier protein):phosphate acyltransferase (C14:1)
   H+ + Phosphate + Cis-tetradec-7-enoyl-[acyl-carrier protein] (n-C14:1) -> Acyl carrier protein + Tetradecanoyl-phosphate (n-C14:1)  (cytosol)
   Genes: WP_027273274.1 and WP_027273278.1

30. Acyl-phosphate:glycerol-3-phosphate acyltransferase (C14:1)
   Glycerol 3-phosphate + Tetradecanoyl-phosphate (n-C14:1) -> 1-tetradec-7-enoyl-sn-glycerol 3-phosphate + H+ + Phosphate  (cytosol)
   Genes: WP_027275015.1

31. 1-tetradec-7-enoyl-sn-glycerol 3-phosphate O-acyltransferase (n-C14:1), EC 2.3.1.51
   1-tetradec-7-enoyl-sn-glycerol 3-phosphate + Cis-tetradec-7-enoyl-[acyl-carrier protein] (n-C14:1) -> Acyl carrier protein + 1,2-ditetradec-7-enoyl-sn-glycerol 3-phosphate  (cytosol)
   Genes: WP_027272778.1 or WP_027274979.1

32. CDP-diacylglycerol synthetase (n-C14:1), EC 2.7.7.41
   CTP + H+ + 1,2-ditetradec-7-enoyl-sn-glycerol 3-phosphate -> CDP-1,2-ditetradec-7-enoylglycerol + Diphosphate  (cytosol)
   Genes: WP_027272777.1 or WP_027274252.1

33. CDP-Diacylglycerol pyrophostatase (n-C14:1), EC 3.6.1.26
   CDP-1,2-ditetradec-7-enoylglycerol + H2O -> CMP + 2 H+ + 1,2-ditetradec-7-enoyl-sn-glycerol 3-phosphate  (cytosol)
   Genes: WP_081650802.1

34. Phosphatidate phosphatase (n-C14:1)
   H2O + 1,2-ditetradec-7-enoyl-sn-glycerol 3-phosphate -> 1,2-Diacyl-sn-glycerol (ditetradec-7-enoyl, n-C14:1) + Phosphate  (cytosol)
   Genes: WP_051155531.1

35. Diacylglycerol kinase (n-C14:1)
   1,2-Diacyl-sn-glycerol (ditetradec-7-enoyl, n-C14:1) + ATP -> ADP + H+ + 1,2-ditetradec-7-enoyl-sn-glycerol 3-phosphate  (cytosol)
   Genes: WP_027275778.1

36. Phosphatidylglycerol synthase (n-C14:1)
   CDP-1,2-ditetradec-7-enoylglycerol + Glycerol 3-phosphate -> CMP + H+ + Phosphatidylglycerophosphate (ditetradec-7-enoyl, n-C14:1)  (cytosol)
   Genes: WP_027273438.1

37. Phosphatidylglycerol phosphate phosphatase (n-C14:1)
   H2O + Phosphatidylglycerophosphate (ditetradec-7-enoyl, n-C14:1) -> Phosphatidylglycerol (ditetradec-7-enoyl, n-C14:1) + Phosphate  (cytosol)
   Genes: WP_027274133.1 or WP_051155531.1

38. Phosphatidylserine syntase (n-C14:1)
   CDP-1,2-ditetradec-7-enoylglycerol + L-Serine -> CMP + H+ + Phosphatidylserine (ditetradec-7-enoyl, n-C14:1)  (cytosol)
   Genes: WP_027274121.1

39. Phosphatidylserine decarboxylase (n-C14:1)
   H+ + Phosphatidylserine (ditetradec-7-enoyl, n-C14:1) -> CO2 + Phosphatidylethanolamine (ditetradec-7-enoyl, n-C14:1)  (cytosol)
   Genes: WP_027276135.1

40. Acylphosphatase (C14:1)
   H2O + Tetradecanoyl-phosphate (n-C14:1) -> 2 H+ + Phosphate + Tetradecenoate (n-C14:1)  (cytosol)
   Genes: WP_036024375.1

41. 2-acyl-glycerophospho-ethanolamine acyltransferase (n-C14:1)
   2-Acyl-sn-glycero-3-phosphoethanolamine (n-C14:1) + ATP + Tetradecenoate (n-C14:1) -> AMP + Phosphatidylethanolamine (ditetradec-7-enoyl, n-C14:1) + Diphosphate  (cytosol)
   Genes: WP_027272778.1 or WP_027274301.1

42. 2-acyl-glycerophospho-glycerol acyltransferase (n-C14:1)
   2-Acyl-sn-glycero-3-phosphoglycerol (n-C14:1) + ATP + Tetradecenoate (n-C14:1) -> AMP + Phosphatidylglycerol (ditetradec-7-enoyl, n-C14:1) + Diphosphate  (cytosol)
   Genes: WP_027272778.1 or WP_027274301.1

43. Acyl-(acyl carrier protein):phosphate acyltransferase (C16:0)
   H+ + Palmitoyl-ACP (n-C16:0ACP) + Phosphate -> Acyl carrier protein + Hexadecanoyl-phosphate (n-C16:0)  (cytosol)
   Genes: WP_027273274.1 and WP_027273278.1

44. Acyl-phosphate:glycerol-3-phosphate acyltransferase (C16:0)
   Glycerol 3-phosphate + Hexadecanoyl-phosphate (n-C16:0) -> 1-hexadecanoyl-sn-glycerol 3-phosphate + H+ + Phosphate  (cytosol)
   Genes: WP_027275015.1

45. 1-hexadecanoyl-sn-glycerol 3-phosphate O-acyltransferase (n-C16:0), EC 2.3.1.51
   1-hexadecanoyl-sn-glycerol 3-phosphate + Palmitoyl-ACP (n-C16:0ACP) -> Acyl carrier protein + 1,2-dihexadecanoyl-sn-glycerol 3-phosphate  (cytosol)
   Genes: WP_027272778.1 or WP_027274979.1

46. CDP-diacylglycerol synthetase (n-C16:0), EC 2.7.7.41
   CTP + H+ + 1,2-dihexadecanoyl-sn-glycerol 3-phosphate -> CDP-1,2-dihexadecanoylglycerol + Diphosphate  (cytosol)
   Genes: WP_027272777.1 or WP_027274252.1

47. CDP-Diacylglycerol pyrophostatase (n-C16:0), EC 3.6.1.26
   CDP-1,2-dihexadecanoylglycerol + H2O -> CMP + 2 H+ + 1,2-dihexadecanoyl-sn-glycerol 3-phosphate  (cytosol)
   Genes: WP_081650802.1

48. Phosphatidate phosphatase (n-C16:0), EC 3.1.3.4
   H2O + 1,2-dihexadecanoyl-sn-glycerol 3-phosphate -> 1,2-Diacyl-sn-glycerol (dihexadecanoyl, n-C16:0) + Phosphate  (cytosol)
   Genes: WP_051155531.1

49. Diacylglycerol kinase (n-C16:0), EC 2.7.1.107
   1,2-Diacyl-sn-glycerol (dihexadecanoyl, n-C16:0) + ATP -> ADP + H+ + 1,2-dihexadecanoyl-sn-glycerol 3-phosphate  (cytosol)
   Genes: WP_027275778.1

50. Phosphatidylglycerol synthase (n-C16:0), EC 2.7.8.5
   CDP-1,2-dihexadecanoylglycerol + Glycerol 3-phosphate -> CMP + H+ + Phosphatidylglycerophosphate (dihexadecanoyl, n-C16:0)  (cytosol)
   Genes: WP_027273438.1

51. Phosphatidylglycerol phosphate phosphatase (n-C16:0), EC 3.1.3.27
   H2O + Phosphatidylglycerophosphate (dihexadecanoyl, n-C16:0) -> Phosphatidylglycerol (dihexadecanoyl, n-C16:0) + Phosphate  (cytosol)
   Genes: WP_027274133.1 or WP_051155531.1

52. Phosphatidylserine syntase (n-C16:0), EC 2.7.8.8
   CDP-1,2-dihexadecanoylglycerol + L-Serine -> CMP + H+ + Phosphatidylserine (dihexadecanoyl, n-C16:0)  (cytosol)
   Genes: WP_027274121.1

53. Phosphatidylserine decarboxylase (n-C16:0), EC 4.1.1.65
   H+ + Phosphatidylserine (dihexadecanoyl, n-C16:0) -> CO2 + Phosphatidylethanolamine (dihexadecanoyl, n-C16:0)  (cytosol)
   Genes: WP_027276135.1

54. Acylphosphatase (C16:0)
   H2O + Hexadecanoyl-phosphate (n-C16:0) -> 2 H+ + Hexadecanoate (n-C16:0) + Phosphate  (cytosol)
   Genes: WP_036024375.1

55. 2-acyl-glycerophospho-ethanolamine acyltransferase (n-C16:0), EC 2.3.1.40
   2-Acyl-sn-glycero-3-phosphoethanolamine (n-C16:0) + ATP + Hexadecanoate (n-C16:0) -> AMP + Phosphatidylethanolamine (dihexadecanoyl, n-C16:0) + Diphosphate  (cytosol)
   Genes: WP_027272778.1 or WP_027274301.1

56. 2-acyl-glycerophospho-glycerol acyltransferase (n-C16:0)
   2-Acyl-sn-glycero-3-phosphoglycerol (n-C16:0) + ATP + Hexadecanoate (n-C16:0) -> AMP + Phosphatidylglycerol (dihexadecanoyl, n-C16:0) + Diphosphate  (cytosol)
   Genes: WP_027272778.1 or WP_027274301.1

57. Acyl-(acyl carrier protein):phosphate acyltransferase (C16:1)
   H+ + Cis-hexadec-9-enoyl-[acyl-carrier protein] (n-C16:1) + Phosphate -> Acyl carrier protein + Hexadecanoyl-phosphate (n-C16:1)  (cytosol)
   Genes: WP_027273274.1 and WP_027273278.1

58. Acyl-phosphate:glycerol-3-phosphate acyltransferase (C16:1)
   Glycerol 3-phosphate + Hexadecanoyl-phosphate (n-C16:1) -> 1-hexadec-9-enoyl-sn-glycerol 3-phosphate + H+ + Phosphate  (cytosol)
   Genes: WP_027275015.1

59. 1-hexadec-7-enoyl-sn-glycerol 3-phosphate O-acyltransferase (n-C16:1), EC 2.3.1.51
   1-hexadec-9-enoyl-sn-glycerol 3-phosphate + Cis-hexadec-9-enoyl-[acyl-carrier protein] (n-C16:1) -> Acyl carrier protein + 1,2-dihexadec-9-enoyl-sn-glycerol 3-phosphate  (cytosol)
   Genes: WP_027272778.1 or WP_027274979.1

60. CDP-diacylglycerol synthetase (n-C16:1), EC 2.7.7.41
   CTP + H+ + 1,2-dihexadec-9-enoyl-sn-glycerol 3-phosphate -> CDP-1,2-dihexadec-9-enoylglycerol + Diphosphate  (cytosol)
   Genes: WP_027272777.1 or WP_027274252.1

61. CDP-Diacylglycerol pyrophostatase (n-C16:1), EC 3.6.1.26
   CDP-1,2-dihexadec-9-enoylglycerol + H2O -> CMP + 2 H+ + 1,2-dihexadec-9-enoyl-sn-glycerol 3-phosphate  (cytosol)
   Genes: WP_081650802.1

62. Phosphatidate phosphatase (n-C16:1)
   H2O + 1,2-dihexadec-9-enoyl-sn-glycerol 3-phosphate -> 1,2-Diacyl-sn-glycerol (dihexadec-9-enoyl, n-C16:1) + Phosphate  (cytosol)
   Genes: WP_051155531.1

63. Diacylglycerol kinase (n-C16:1)
   1,2-Diacyl-sn-glycerol (dihexadec-9-enoyl, n-C16:1) + ATP -> ADP + H+ + 1,2-dihexadec-9-enoyl-sn-glycerol 3-phosphate  (cytosol)
   Genes: WP_027275778.1

64. Phosphatidylglycerol synthase (n-C16:1), EC 2.7.8.5
   CDP-1,2-dihexadec-9-enoylglycerol + Glycerol 3-phosphate -> CMP + H+ + Phosphatidylglycerophosphate (dihexadec-9-enoyl, n-C16:1)  (cytosol)
   Genes: WP_027273438.1

65. Phosphatidylglycerol phosphate phosphatase (n-C16:1), EC 3.1.3.27
   H2O + Phosphatidylglycerophosphate (dihexadec-9-enoyl, n-C16:1) -> Phosphatidylglycerol (dihexadec-9-enoyl, n-C16:1) + Phosphate  (cytosol)
   Genes: WP_027274133.1 or WP_051155531.1

66. Phosphatidylserine syntase (n-C16:1), EC 2.7.8.8
   CDP-1,2-dihexadec-9-enoylglycerol + L-Serine -> CMP + H+ + Phosphatidylserine (dihexadec-9-enoyl, n-C16:1)  (cytosol)
   Genes: WP_027274121.1

67. Phosphatidylserine decarboxylase (n-C16:1), EC 4.1.1.65
   H+ + Phosphatidylserine (dihexadec-9-enoyl, n-C16:1) -> CO2 + Phosphatidylethanolamine (dihexadec-9enoyl, n-C16:1)  (cytosol)
   Genes: WP_027276135.1

68. Acylphosphatase (C16:1)
   H2O + Hexadecanoyl-phosphate (n-C16:1) -> 2 H+ + Hexadecenoate (n-C16:1) + Phosphate  (cytosol)
   Genes: WP_036024375.1

69. 2-acyl-glycerophospho-ethanolamine acyltransferase (n-C16:1)
   2-Acyl-sn-glycero-3-phosphoethanolamine (n-C16:1) + ATP + Hexadecenoate (n-C16:1) -> AMP + Phosphatidylethanolamine (dihexadec-9enoyl, n-C16:1) + Diphosphate  (cytosol)
   Genes: WP_027272778.1 or WP_027274301.1

70. 2-acyl-glycerophospho-glycerol acyltransferase (n-C16:1)
   2-Acyl-sn-glycero-3-phosphoglycerol (n-C16:1) + ATP + Hexadecenoate (n-C16:1) -> AMP + Phosphatidylglycerol (dihexadec-9-enoyl, n-C16:1) + Diphosphate  (cytosol)
   Genes: WP_027272778.1 or WP_027274301.1

71. Acyl-(acyl carrier protein):phosphate acyltransferase (C18:0)
   H+ + Octadecanoyl-ACP (n-C18:0ACP) + Phosphate -> Acyl carrier protein + Octadecanoyl-phosphate (n-C18:0)  (cytosol)
   Genes: WP_027273274.1 and WP_027273278.1

72. Acyl-phosphate:glycerol-3-phosphate acyltransferase (C18:0)
   Glycerol 3-phosphate + Octadecanoyl-phosphate (n-C18:0) -> 1-octadecanoyl-sn-glycerol 3-phosphate + H+ + Phosphate  (cytosol)
   Genes: WP_027275015.1

73. 1-octadecanoyl-sn-glycerol 3-phosphate O-acyltransferase (n-C18:0), EC 2.3.1.51
   1-octadecanoyl-sn-glycerol 3-phosphate + Octadecanoyl-ACP (n-C18:0ACP) -> Acyl carrier protein + 1,2-dioctadecanoyl-sn-glycerol 3-phosphate  (cytosol)
   Genes: WP_027272778.1 or WP_027274979.1

74. CDP-diacylglycerol synthetase (n-C18:0), EC 2.7.7.41
   CTP + H+ + 1,2-dioctadecanoyl-sn-glycerol 3-phosphate -> CDP-1,2-dioctadecanoylglycerol + Diphosphate  (cytosol)
   Genes: WP_027272777.1 or WP_027274252.1

75. CDP-Diacylglycerol pyrophostatase (n-C18:0), EC 3.6.1.26
   CDP-1,2-dioctadecanoylglycerol + H2O -> CMP + 2 H+ + 1,2-dioctadecanoyl-sn-glycerol 3-phosphate  (cytosol)
   Genes: WP_081650802.1

76. Phosphatidate phosphatase (n-C18:0)
   H2O + 1,2-dioctadecanoyl-sn-glycerol 3-phosphate -> 1,2-Diacyl-sn-glycerol (dioctadecanoyl, n-C18:0) + Phosphate  (cytosol)
   Genes: WP_051155531.1

77. Diacylglycerol kinase (n-C18:0)
   1,2-Diacyl-sn-glycerol (dioctadecanoyl, n-C18:0) + ATP -> ADP + H+ + 1,2-dioctadecanoyl-sn-glycerol 3-phosphate  (cytosol)
   Genes: WP_027275778.1

78. Phosphatidylglycerol synthase (n-C18:0), EC 2.7.8.5
   CDP-1,2-dioctadecanoylglycerol + Glycerol 3-phosphate -> CMP + H+ + Phosphatidylglycerophosphate (dioctadecanoyl, n-C18:0)  (cytosol)
   Genes: WP_027273438.1

79. Phosphatidylglycerol phosphate phosphatase (n-C18:0), EC 3.1.3.27
   H2O + Phosphatidylglycerophosphate (dioctadecanoyl, n-C18:0) -> Phosphatidylglycerol (dioctadecanoyl, n-C18:0) + Phosphate  (cytosol)
   Genes: WP_027274133.1 or WP_051155531.1

80. Phosphatidylserine syntase (n-C18:0), EC 2.7.8.8
   CDP-1,2-dioctadecanoylglycerol + L-Serine -> CMP + H+ + Phosphatidylserine (dioctadecanoyl, n-C18:0)  (cytosol)
   Genes: WP_027274121.1

81. Phosphatidylserine decarboxylase (n-C18:0), EC 4.1.1.65
   H+ + Phosphatidylserine (dioctadecanoyl, n-C18:0) -> CO2 + Phosphatidylethanolamine (dioctadecanoyl, n-C18:0)  (cytosol)
   Genes: WP_027276135.1

82. Acylphosphatase (C18:0)
   H2O + Octadecanoyl-phosphate (n-C18:0) -> 2 H+ + Octadecanoate (n-C18:0) + Phosphate  (cytosol)
   Genes: WP_036024375.1

83. 2-acyl-glycerophospho-ethanolamine acyltransferase (n-C18:0), EC 2.3.1.40
   2-Acyl-sn-glycero-3-phosphoethanolamine (n-C18:0) + ATP + Octadecanoate (n-C18:0) -> AMP + Phosphatidylethanolamine (dioctadecanoyl, n-C18:0) + Diphosphate  (cytosol)
   Genes: WP_027272778.1 or WP_027274301.1

84. 2-acyl-glycerophospho-glycerol acyltransferase (n-C18:0)
   2-Acyl-sn-glycero-3-phosphoglycerol (n-C18:0) + ATP + Octadecanoate (n-C18:0) -> AMP + Phosphatidylglycerol (dioctadecanoyl, n-C18:0) + Diphosphate  (cytosol)
   Genes: WP_027272778.1 or WP_027274301.1

85. Acyl-(acyl carrier protein):phosphate acyltransferase (C18:1)
   H+ + Cis-octadec-11-enoyl-[acyl-carrier protein] (n-C18:1) + Phosphate -> Acyl carrier protein + Octadecanoyl-phosphate (n-C18:1)  (cytosol)
   Genes: WP_027273274.1 and WP_027273278.1

86. Acyl-phosphate:glycerol-3-phosphate acyltransferase (C18:1)
   Glycerol 3-phosphate + Octadecanoyl-phosphate (n-C18:1) -> 1-octadec-11-enoyl-sn-glycerol 3-phosphate + H+ + Phosphate  (cytosol)
   Genes: WP_027275015.1

87. 1-octadec-7-enoyl-sn-glycerol 3-phosphate O-acyltransferase (n-C18:1), EC 2.3.1.51
   1-octadec-11-enoyl-sn-glycerol 3-phosphate + Cis-octadec-11-enoyl-[acyl-carrier protein] (n-C18:1) -> Acyl carrier protein + 1,2-dioctadec-11-enoyl-sn-glycerol 3-phosphate  (cytosol)
   Genes: WP_027272778.1 or WP_027274979.1

88. CDP-diacylglycerol synthetase (n-C18:1), EC 2.7.7.41
   CTP + H+ + 1,2-dioctadec-11-enoyl-sn-glycerol 3-phosphate -> CDP-1,2-dioctadec-11-enoylglycerol + Diphosphate  (cytosol)
   Genes: WP_027272777.1 or WP_027274252.1

89. CDP-Diacylglycerol pyrophostatase (n-C18:1), EC 3.6.1.26
   CDP-1,2-dioctadec-11-enoylglycerol + H2O -> CMP + 2 H+ + 1,2-dioctadec-11-enoyl-sn-glycerol 3-phosphate  (cytosol)
   Genes: WP_081650802.1

90. Phosphatidate phosphatase (n-C18:1)
   H2O + 1,2-dioctadec-11-enoyl-sn-glycerol 3-phosphate -> 1,2-Diacyl-sn-glycerol (dioctadec-11-enoyl, n-C18:1) + Phosphate  (cytosol)
   Genes: WP_051155531.1

91. Diacylglycerol kinase (n-C18:1)
   1,2-Diacyl-sn-glycerol (dioctadec-11-enoyl, n-C18:1) + ATP -> ADP + H+ + 1,2-dioctadec-11-enoyl-sn-glycerol 3-phosphate  (cytosol)
   Genes: WP_027275778.1

92. Phosphatidylglycerol synthase (n-C18:1), EC 2.7.8.5
   CDP-1,2-dioctadec-11-enoylglycerol + Glycerol 3-phosphate -> CMP + H+ + Phosphatidylglycerophosphate (dioctadec-11-enoyl, n-C18:1)  (cytosol)
   Genes: WP_027273438.1

Subsystem: Glycerophospholipid metabolism